A KEGG organism pathway
Organism: Bradyrhizobium sp. C-145 (Prokaryotes > Bacteria > Alphaproteobacteria > Bradyrhizobium)
Genes are placed on KEGG's reference pathway by orthology. The organism may not use every step.

[Reactions]
UDP-N-acetyl-alpha-D-glucosamine => UDP-N-acetyl-3-(1-carboxyvinyl)-D-glucosamine. Phosphoenolpyruvate + UDP-N-acetyl-alpha-D-glucosamine <=> UDP-N-acetyl-3-(1-carboxyvinyl)-D-glucosamine + Orthophosphate (R00660, EC 2.5.1.7). Catalysed by UDP-N-acetylglucosamine 1-carboxyvinyltransferase: murA (LRP30_43950).
UDP-N-acetyl-3-(1-carboxyvinyl)-D-glucosamine => UDP-N-acetylmuramate. UDP-N-acetylmuramate + NAD+ <=> UDP-N-acetyl-3-(1-carboxyvinyl)-D-glucosamine + NADH + H+ (R03191, EC 1.3.1.98). Catalysed by UDP-N-acetylmuramate dehydrogenase: murB (LRP30_35140).
UDP-N-acetylmuramate => UDP-N-acetylmuramoyl-L-alanine. ATP + UDP-N-acetylmuramate + L-Alanine <=> ADP + Orthophosphate + UDP-N-acetylmuramoyl-L-alanine (R03193, EC 6.3.2.8). Catalysed by UDP-N-acetylmuramate--alanine ligase: murC (LRP30_35145).
UDP-N-acetylmuramoyl-L-alanine => UDP-N-acetylmuramoyl-L-alanyl-D-glutamate. ATP + UDP-N-acetylmuramoyl-L-alanine + D-Glutamate <=> ADP + Orthophosphate + UDP-N-acetylmuramoyl-L-alanyl-D-glutamate (R02783, EC 6.3.2.9). Catalysed by UDP-N-acetylmuramoylalanine--D-glutamate ligase: murD (LRP30_35160).
UDP-N-acetylmuramoyl-L-alanyl-gamma-D-glutamyl-L-lysine + D-Alanyl-D-alanine => UDPMurNAc(oyl-L-Ala-D-gamma-Glu-L-Lys-D-Ala-D-Ala). ATP + UDP-N-acetylmuramoyl-L-alanyl-gamma-D-glutamyl-L-lysine + D-Alanyl-D-alanine <=> ADP + Orthophosphate + UDPMurNAc(oyl-L-Ala-D-gamma-Glu-L-Lys-D-Ala-D-Ala) (R04573, EC 6.3.2.10). Catalysed by UDP-N-acetylmuramoyl-tripeptide--D-alanyl-D-alanine ligase: LRP30_35170.
UDPMurNAc(oyl-L-Ala-D-gamma-Glu-L-Lys-D-Ala-D-Ala) + di-trans,poly-cis-Undecaprenyl phosphate => MurAc(oyl-L-Ala-D-gamma-Glu-L-Lys-D-Ala-D-Ala)-diphospho-undecaprenol. UDPMurNAc(oyl-L-Ala-D-gamma-Glu-L-Lys-D-Ala-D-Ala) + di-trans,poly-cis-Undecaprenyl phosphate <=> UMP + MurAc(oyl-L-Ala-D-gamma-Glu-L-Lys-D-Ala-D-Ala)-diphospho-undecaprenol (R05629, EC 2.7.8.13). Catalysed by phospho-N-acetylmuramoyl-pentapeptide-transferase: mraY (LRP30_35165).
MurAc(oyl-L-Ala-D-gamma-Glu-L-Lys-D-Ala-D-Ala)-diphospho-undecaprenol => Undecaprenyl-diphospho-N-acetylmuramoyl-(N-acetylglucosamine)-L-alanyl-gamma-D-glutamyl-L-lysyl-D-alanyl-D-alanine. MurAc(oyl-L-Ala-D-gamma-Glu-L-Lys-D-Ala-D-Ala)-diphospho-undecaprenol + UDP-N-acetyl-alpha-D-glucosamine <=> Undecaprenyl-diphospho-N-acetylmuramoyl-(N-acetylglucosamine)-L-alanyl-gamma-D-glutamyl-L-lysyl-D-alanyl-D-alanine + UDP (R05662, EC 2.4.1.227). Catalysed by UDP-N-acetylglucosamine--N-acetylmuramyl-(pentapeptide) pyrophosphoryl-undecaprenol N-acetylglucosamine transferase: murG (LRP30_35150).
UDP-N-acetylmuramoyl-L-alanyl-D-glutamate => UDP-N-acetylmuramoyl-L-alanyl-gamma-D-glutamyl-meso-2,6-diaminopimelate. ATP + UDP-N-acetylmuramoyl-L-alanyl-D-glutamate + meso-2,6-Diaminoheptanedioate <=> ADP + Orthophosphate + UDP-N-acetylmuramoyl-L-alanyl-gamma-D-glutamyl-meso-2,6-diaminopimelate (R02788, EC 6.3.2.13). Catalysed by UDP-N-acetylmuramoyl-L-alanyl-D-glutamate--2,6-diaminopimelate ligase: LRP30_35175.
UDP-N-acetylmuramoyl-L-alanyl-gamma-D-glutamyl-meso-2,6-diaminopimelate + D-Alanyl-D-alanine => UDP-N-acetylmuramoyl-L-alanyl-D-glutamyl-6-carboxy-L-lysyl-D-alanyl-D-alanine. ATP + UDP-N-acetylmuramoyl-L-alanyl-gamma-D-glutamyl-meso-2,6-diaminopimelate + D-Alanyl-D-alanine <=> ADP + Orthophosphate + UDP-N-acetylmuramoyl-L-alanyl-D-glutamyl-6-carboxy-L-lysyl-D-alanyl-D-alanine (R04617, EC 6.3.2.10). Catalysed by UDP-N-acetylmuramoyl-tripeptide--D-alanyl-D-alanine ligase: LRP30_35170.
UDP-N-acetylmuramoyl-L-alanyl-D-glutamyl-6-carboxy-L-lysyl-D-alanyl-D-alanine + di-trans,poly-cis-Undecaprenyl phosphate => Undecaprenyl-diphospho-N-acetylmuramoyl-L-alanyl-D-glutamyl-meso-2,6-diaminopimeloyl-D-alanyl-D-alanine. UDP-N-acetylmuramoyl-L-alanyl-D-glutamyl-6-carboxy-L-lysyl-D-alanyl-D-alanine + di-trans,poly-cis-Undecaprenyl phosphate <=> UMP + Undecaprenyl-diphospho-N-acetylmuramoyl-L-alanyl-D-glutamyl-meso-2,6-diaminopimeloyl-D-alanyl-D-alanine (R05630, EC 2.7.8.13). Catalysed by phospho-N-acetylmuramoyl-pentapeptide-transferase: mraY.
Undecaprenyl-diphospho-N-acetylmuramoyl-L-alanyl-D-glutamyl-meso-2,6-diaminopimeloyl-D-alanyl-D-alanine => Undecaprenyl-diphospho-N-acetylmuramoyl-(N-acetylglucosamine)-L-alanyl-D-glutamyl-meso-2,6-diaminopimeloyl-D-alanyl-D-alanine. Undecaprenyl-diphospho-N-acetylmuramoyl-L-alanyl-D-glutamyl-meso-2,6-diaminopimeloyl-D-alanyl-D-alanine + UDP-N-acetyl-alpha-D-glucosamine <=> Undecaprenyl-diphospho-N-acetylmuramoyl-(N-acetylglucosamine)-L-alanyl-D-glutamyl-meso-2,6-diaminopimeloyl-D-alanyl-D-alanine + UDP (R05032, EC 2.4.1.227). Catalysed by UDP-N-acetylglucosamine--N-acetylmuramyl-(pentapeptide) pyrophosphoryl-undecaprenol N-acetylglucosamine transferase: murG.
UDP-N-acetyl-3-(1-carboxyvinyl)-D-glucosamine => UDP-N-acetylmuramate. UDP-N-acetylmuramate + NADP+ <=> UDP-N-acetyl-3-(1-carboxyvinyl)-D-glucosamine + NADPH + H+ (R03192, EC 1.3.1.98). Catalysed by UDP-N-acetylmuramate dehydrogenase: murB.
D-Alanine <=> D-Alanyl-D-alanine. ATP + 2 D-Alanine <=> ADP + Orthophosphate + D-Alanyl-D-alanine (R01150, EC 6.3.2.4). Catalysed by D-alanine-D-alanine ligase: LRP30_35135, LRP30_17530.
trans,trans-Farnesyl diphosphate => di-trans,poly-cis-Undecaprenyl diphosphate. trans,trans-Farnesyl diphosphate + 8 Isopentenyl diphosphate <=> di-trans,poly-cis-Undecaprenyl diphosphate + 8 Diphosphate (R06447, EC 2.5.1.31). Catalysed by undecaprenyl diphosphate synthase: LRP30_21925, LRP30_43805.
di-trans,poly-cis-Undecaprenyl diphosphate => di-trans,poly-cis-Undecaprenyl phosphate. di-trans,poly-cis-Undecaprenyl diphosphate + H2O <=> di-trans,poly-cis-Undecaprenyl phosphate + Orthophosphate (R05627, EC 3.6.1.27). Catalysed by undecaprenyl-diphosphatase: LRP30_44510.

[Other genes on the map]
mtgA (LRP30_01695): monofunctional biosynthetic peptidoglycan transglycosylase [K03814; EC 2.4.99.28]
LRP30_02485: transglycosylase domain-containing protein [K05366; EC 2.4.99.28, 3.4.16.4]
LRP30_13265: PBP1A family penicillin-binding protein [K05366; EC 2.4.99.28, 3.4.16.4]
LRP30_43590: penicillin-binding protein 1A [K05366; EC 2.4.99.28, 3.4.16.4]
LRP30_18975: penicillin-binding protein 1A [K05366; EC 2.4.99.28, 3.4.16.4]
pbpC (LRP30_19790): penicillin-binding protein 1C [K05367; EC 2.4.99.28]
LRP30_35180: penicillin-binding protein 2 [K03587; EC 3.4.16.4]
LRP30_20150: D-alanyl-D-alanine carboxypeptidase [K07258; EC 3.4.16.4]

The pathway described above: Peptidoglycan biosynthesis - Bradyrhizobium sp. C-145
KEGG pathway braz00550
Class: Metabolism > Glycan biosynthesis and metabolism
